AGORA 1.03 Clostridium citroniae WAL-17108: Vitamin B12 metabolism
Organism: Clostridium citroniae WAL-17108
32 reactions and 36 genes.

reaction | equation | compartment | EC | gene rule | PMID
Cobinamide adenyltransferase | ATP + Cobinamide + H+ ⇌ Adenosyl cobinamide + triphosphate(5-) | cytosol | 2.5.1.17 | g.27477.CDS.5517 or g.27477.CDS.3707 | -
Adenosyl cobinamide kinase | Adenosyl cobinamide + ATP → Adenosyl cobinamide phosphate + ADP + H+ | cytosol | 2.7.1.156 | (g.27477.CDS.3170 or g.27477.CDS.2079) or (g.27477.CDS.1965 or g.27477.CDS.4067) | -
Adenosyl cobinamide phosphate guanyltransferase | Adenosyl cobinamide phosphate + GTP + H+ → Adenosine-GDP-cobinamide + Diphosphate | cytosol | 2.7.7.62 | 742733.3.peg.2913 or 742733.3.peg.3487 | -
Adenosylcobalamin 5-phosphate synthase | Adenosine-GDP-cobinamide + N1-(alpha-D-ribosyl)-5,6-dimethylbenzimidazole → Adenosylcobalamin + GMP + H+ | cytosol | 2.7.8.26 | 742733.3.peg.3488 | -
Adenosyl cobinamide kinase (GTP) | Adenosyl cobinamide + GTP → Adenosyl cobinamide phosphate + GDP + H+ | cytosol | - | (g.27477.CDS.2079 or g.27477.CDS.3170) or (g.27477.CDS.1965 or g.27477.CDS.4067) | -
precorrin-4 C11-methyltransferase | S-Adenosyl-L-methionine + Precorrin 4 → S-Adenosyl-L-homocysteine + H+ + Precorrin 5 | cytosol | 2.1.1.133 | g.27477.CDS.3503 | -
S adenosyl L methionine precorrin 1 C methyltransferase | S-Adenosyl-L-methionine + Precorrin 1 ⇌ S-Adenosyl-L-homocysteine + dihydrosirohydrochlorin | cytosol | - | g.27477.CDS.3259 or g.27477.CDS.3251 | -
S adenosyl L methionine uroporphyrinogen III C methyltransferase | S-Adenosyl-L-methionine + Uroporphyrinogen III ⇌ S-Adenosyl-L-homocysteine + H+ + Precorrin 1 | cytosol | - | g.27477.CDS.3259 or g.27477.CDS.3251 | -
precorrin-2 C20-methyltransferase | S-Adenosyl-L-methionine + dihydrosirohydrochlorin → S-Adenosyl-L-homocysteine + H+ + Precorrin 3 A | cytosol | 2.1.1.130 | g.27477.CDS.1763 | -
sirohydrochlorin cobaltochelatase | Co2+ + dihydrosirohydrochlorin → cobalt-precorrin 2 + 3 H+ | cytosol | 4.99.1.3 | 742733.3.peg.3855 or 742733.3.peg.654 | -
precorrin-2 C20-methyltransferase | S-Adenosyl-L-methionine + cobalt-precorrin 2 → S-Adenosyl-L-homocysteine + cobalt-precorrin 3 + H+ | cytosol | 2.1.1.151 | 742733.3.peg.1837 | -
precorrin-3B C17-methyltransferase | S-Adenosyl-L-methionine + cobalt-precorrin 3 → S-Adenosyl-L-homocysteine + cobalt-precorrin 4 | cytosol | 2.1.1.131 | 742733.3.peg.3480 | -
precorrin-4 C11-methyltransferase | S-Adenosyl-L-methionine + cobalt-precorrin 4 → S-Adenosyl-L-homocysteine + cobalt-precorrin 5 + H+ | cytosol | 2.1.1.133 | 742733.3.peg.3482 | -
Precorrin-5 C1-methyltransferase, step 1 | cobalt-precorrin 5 + H2O → acetaldehyde + Cobalt-precorrin-5b + H+ | cytosol | - | g.27477.CDS.3248 | -
Precorrin-5 C1-methyltransferase, step 2 | S-Adenosyl-L-methionine + Cobalt-precorrin-5b → S-Adenosyl-L-homocysteine + cobalt-precorrin 6 | cytosol | - | g.27477.CDS.3870 | -
precorrin-6A reductase | cobalt-precorrin 6 + H+ + NADPH → cobalt-dihydro-precorrin 6 + NADP+ | cytosol | 1.3.1.54 | 742733.3.peg.3483 | -
precorrin-6Y C5,15-methyltransferase (decarboxylating) | 2 S-Adenosyl-L-methionine + cobalt-dihydro-precorrin 6 → 2 S-Adenosyl-L-homocysteine + CO2 + cobalt-precorrin 8 + H+ | cytosol | 2.1.1.132 | 742733.3.peg.3484 | -
precorrin-8X methylmutase | cobalt-precorrin 8 ⇌ Cobyrinate | cytosol | 5.4.99.60 | 742733.3.peg.3493 | -
Cob(II)yrinate a,c-diamide synthase (glutamine-hydrolysing) | 2 ATP + Cobyrinate + 2 L-glutamine + H2O → 2 ADP + Cob(II)yrinate a,c diamide + 2 L-glutamate(1-) + H+ + Diphosphate | cytosol | - | 742733.3.peg.3485 | -
cob(II)yrinic acid a,c-diamide reductase | 2 Cob(II)yrinate a,c diamide + NADH → 2 Cob(I)yrinate a,c diamide + H+ + NAD+ | cytosol | - | 742733.3.peg.3544 or 742733.3.peg.5537 | -
cob(I)yrinic acid a,c-diamide adenosyltransferase | ATP + Cob(I)yrinate a,c diamide + H+ → Adenosyl cobyrinate diamide + triphosphate(5-) | cytosol | 2.5.1.17 | 742733.3.peg.3544 or 742733.3.peg.5537 | -
adenosylcobyric acid synthase (glutamine-hydrolysing) | Adenosyl cobyrinate diamide + 4 ATP + 4 L-glutamine + 4 H2O → adenosyl-cobyric acid + 4 ADP + 4 L-glutamate(1-) + 4 H+ + 4 phosphate | cytosol | 6.3.5.10 | 742733.3.peg.3492 | -
adenosylcobinamide-phosphate synthase | adenosyl-cobyric acid + 1-Aminopropan-2-ol + ATP → Adenosyl cobinamide + ADP + H+ + phosphate | cytosol | 6.3.1.10 | g.27477.CDS.3438 | -
adenosylcobinamide-phosphate synthase | adenosyl-cobyric acid + D-1-Aminopropan-2-ol O-phosphate + ATP → Adenosyl cobinamide phosphate + ADP + H+ + phosphate | cytosol | 6.3.1.10 | 742733.3.peg.3490 | -
precorrin-6A reductase | H+ + NADPH + Precorrin 6A → NADP+ + Precorrin 6B | cytosol | 1.3.1.54 | g.27477.CDS.3692 | -
precorrin-6Y C5,15-methyltransferase (decarboxylating) | 2 S-Adenosyl-L-methionine + Precorrin 6B → 2 S-Adenosyl-L-homocysteine + CO2 + 2 H+ + Precorrin 8 | cytosol | 2.1.1.132 | g.27477.CDS.3693 or g.27477.CDS.3693 | -
precorrin-8X methylmutase | H+ + Precorrin 8 → Hydrogenobyrinate | cytosol | 5.4.99.61 | g.27477.CDS.3858 | -
Hydrogenobyrinate  <=> Hydrogenobyrinate a,c diamide | 2 ATP + 2 L-glutamine + H2O + Hydrogenobyrinate → 2 ADP + 2 L-glutamate(1-) + H+ + Hydrogenobyrinate a,c diamide + Diphosphate | cytosol | - | g.27477.CDS.3365 | -
alpha-ribazole 5-phosphate phosphatase | N1-(5-Phospho-alpha-D-ribosyl)-5,6-dimethylbenzimidazole + H2O → phosphate + N1-(alpha-D-ribosyl)-5,6-dimethylbenzimidazole | cytosol | 3.1.3.73 | g.27477.CDS.5843 | -
sirohydrochlorin cobaltochelatase, irreversible | Co2+ + sirohydrochlorin → cobalt-precorrin 2 + H+ | cytosol | - | g.27477.CDS.72 | -
sirohydrochlorin ferrochelatase | Fe2+ + sirohydrochlorin → 3 H+ + Siroheme | cytosol | 4.99.1.4 | g.27477.CDS.3259 | -
threonine-phosphate decarboxylase | H+ + L-Threonine O-3-phosphate → D-1-Aminopropan-2-ol O-phosphate + CO2 | cytosol | - | g.27477.CDS.3568 | -

Genes: 742733.3.peg.2913, 742733.3.peg.3487, g.27477.CDS.3438, 742733.3.peg.3490, 742733.3.peg.3492, g.27477.CDS.3170, g.27477.CDS.2079, g.27477.CDS.1965, g.27477.CDS.4067, 742733.3.peg.3488, g.27477.CDS.5517, g.27477.CDS.3707, 742733.3.peg.1837, 742733.3.peg.3480, 742733.3.peg.3482, g.27477.CDS.3248, g.27477.CDS.3870, 742733.3.peg.3484, 742733.3.peg.3483, 742733.3.peg.3493, 742733.3.peg.3544, 742733.3.peg.5537, 742733.3.peg.3485, g.27477.CDS.3259, g.27477.CDS.3251, g.27477.CDS.3503, g.27477.CDS.1763, g.27477.CDS.3692, g.27477.CDS.3693, g.27477.CDS.3858, g.27477.CDS.3365, g.27477.CDS.5843, 742733.3.peg.3855, 742733.3.peg.654, g.27477.CDS.72, g.27477.CDS.3568